Nitrogen metabolism in Bacillus cereus IS075
Subsystem of AGORA2 Bacillus cereus IS075, a genome-scale metabolic model of Bacillus cereus IS075, version 2.01. It holds 3 reactions and 3 genes.

1. NADH:hydroxylamine oxidoreductase (HAMNOR)
   H2O + NAD+ + Ammonium ⇌ 2 H+ + Hydroxylamine + NADH  (cytosol)
   Genes: WP_002080697.1 or IAU_RS20170

2. nitric oxide dioxygenase (NODOx), EC 1.14.12.17
   NADH + 2 Nitric oxide + 2 O2 → H+ + NAD+ + 2 Nitrate  (cytosol)
   Genes: 718220.3.2082_87.peg

3. nitric oxide dioxygenase (NODOy), EC 1.14.12.17
   NADPH + 2 Nitric oxide + 2 O2 → H+ + NADP+ + 2 Nitrate  (cytosol)
   Genes: 718220.3.2082_87.peg

Genes: WP_002080697.1, IAU_RS20170, 718220.3.2082_87.peg